Pathway: Biosynthesis of amino acids - Janthinobacterium sp. 1_2014MBL_MicDiv
KEGG pathway jaz01230
Organism: Janthinobacterium sp. 1_2014MBL_MicDiv (Prokaryotes > Bacteria > Betaproteobacteria > Janthinobacterium)
The steps and any description are KEGG's general ones. This genome's genes are matched to them by orthology.
Class: Pathway map

This map presents a modular architecture of the biosynthesis pathways of twenty amino acids, which may be viewed as consisting of the core part and its extensions. The core part is the KEGG module for conversion of three-carbon compounds from glyceraldehyde-3P to pyruvate, together with the pathways around serine and glycine. This KEGG module is the most conserved one in the KEGG MODULE database and is found in almost all the completely sequenced genomes. The extensions are the pathways containing the reaction modules RM001, RM033, RM032, and RM002 for biosynthesis of branched-chain amino acids (left) and basic amino acids (bottom), and the pathways for biosynthesis of histidine and aromatic amino acids (top right). It is interesting to note that the so-called essential amino acids that cannot be synthesized in human and other organisms generally appear in these extensions. Furthermore, the bottom extension of basic amino acids appears to be most divergent containing multiple pathways for lysine biosynthesis and multiple gene sets for arginine biosynthesis.

## Valine/isoleucine biosynthesis, pyruvate => valine / 2-oxobutanoate => isoleucine (module M00019, complete in this genome)
Step 1: Pyruvate => (S)-2-Acetolactate. (S)-2-Acetolactate + CO2 <=> 2 Pyruvate (R00226, EC 2.2.1.6). Catalysed by acetolactate synthase I/II/III large subunit: YQ44_07035, YQ44_22575, YQ44_23935; acetolactate synthase I/III small subunit: YQ44_07040.
Step 2: (S)-2-Acetolactate <=> 3-Hydroxy-3-methyl-2-oxobutanoic acid (R05071, EC 1.1.1.86). Catalysed by ketol-acid reductoisomerase: YQ44_07045.
Step 3: 3-Hydroxy-3-methyl-2-oxobutanoic acid => (R)-2,3-Dihydroxy-3-methylbutanoate. (R)-2,3-Dihydroxy-3-methylbutanoate + NADP+ <=> 3-Hydroxy-3-methyl-2-oxobutanoic acid + NADPH + H+ (R04440, EC 1.1.1.86). Catalysed by ketol-acid reductoisomerase: YQ44_07045.
* Alternative to steps 2-3: (S)-2-Acetolactate => (R)-2,3-Dihydroxy-3-methylbutanoate. (R)-2,3-Dihydroxy-3-methylbutanoate + NADP+ <=> (S)-2-Acetolactate + NADPH + H+ (R04439, EC 1.1.1.86). Catalysed by ketol-acid reductoisomerase: YQ44_07045.
Step 4: (R)-2,3-Dihydroxy-3-methylbutanoate => 3-Methyl-2-oxobutanoic acid. (R)-2,3-Dihydroxy-3-methylbutanoate <=> 3-Methyl-2-oxobutanoic acid + H2O (R04441, EC 4.2.1.9). Catalysed by dihydroxy-acid dehydratase: YQ44_03930.
Step 5: 3-Methyl-2-oxobutanoic acid <=> L-Valine. L-Valine + 2-Oxoglutarate <=> 3-Methyl-2-oxobutanoic acid + L-Glutamate (R01214, EC 2.6.1.42). Catalysed by branched-chain amino acid aminotransferase: YQ44_15740.
Step 6: New starting compound: 2-Oxobutanoate => (S)-2-Aceto-2-hydroxybutanoate. Pyruvate + 2-Oxobutanoate <=> (S)-2-Aceto-2-hydroxybutanoate + CO2 (R08648, EC 2.2.1.6). Catalysed by acetolactate synthase I/II/III large subunit: YQ44_07035, YQ44_22575, YQ44_23935; acetolactate synthase I/III small subunit: YQ44_07040.
Step 7: (S)-2-Aceto-2-hydroxybutanoate <=> (R)-3-Hydroxy-3-methyl-2-oxopentanoate (R05069, EC 1.1.1.86). Catalysed by ketol-acid reductoisomerase: YQ44_07045.
Step 8: (R)-3-Hydroxy-3-methyl-2-oxopentanoate => (R)-2,3-Dihydroxy-3-methylpentanoate. (R)-2,3-Dihydroxy-3-methylpentanoate + NADP+ <=> (R)-3-Hydroxy-3-methyl-2-oxopentanoate + NADPH + H+ (R05068, EC 1.1.1.86). Catalysed by ketol-acid reductoisomerase: YQ44_07045.
Step 9: (R)-2,3-Dihydroxy-3-methylpentanoate => (S)-3-Methyl-2-oxopentanoic acid. (R)-2,3-Dihydroxy-3-methylpentanoate <=> (S)-3-Methyl-2-oxopentanoic acid + H2O (R05070, EC 4.2.1.9). Catalysed by dihydroxy-acid dehydratase: YQ44_03930.
Step 10: (S)-3-Methyl-2-oxopentanoic acid <=> L-Isoleucine. L-Isoleucine + 2-Oxoglutarate <=> (S)-3-Methyl-2-oxopentanoic acid + L-Glutamate (R02199, EC 2.6.1.42). Catalysed by branched-chain amino acid aminotransferase: YQ44_15740.

## Lysine biosynthesis, succinyl-DAP pathway, aspartate => lysine (module M00016, complete in this genome)
Step 1: L-Aspartate => 4-Phospho-L-aspartate. ATP + L-Aspartate <=> ADP + 4-Phospho-L-aspartate (R00480, EC 2.7.2.4). Catalysed by aspartate kinase: YQ44_16855.
Step 2: 4-Phospho-L-aspartate => L-Aspartate 4-semialdehyde. L-Aspartate 4-semialdehyde + Orthophosphate + NADP+ <=> 4-Phospho-L-aspartate + NADPH + H+ (R02291, EC 1.2.1.11). Catalysed by aspartate-semialdehyde dehydrogenase: YQ44_05595.
Step 3: L-Aspartate 4-semialdehyde => (2S,4S)-4-Hydroxy-2,3,4,5-tetrahydrodipicolinate. L-Aspartate 4-semialdehyde + Pyruvate <=> (2S,4S)-4-Hydroxy-2,3,4,5-tetrahydrodipicolinate + H2O (R10147, EC 4.3.3.7). Catalysed by 4-hydroxy-tetrahydrodipicolinate synthase: YQ44_02250, YQ44_05295.
Step 4: (2S,4S)-4-Hydroxy-2,3,4,5-tetrahydrodipicolinate => 2,3,4,5-Tetrahydrodipicolinate. 2,3,4,5-Tetrahydrodipicolinate + NAD+ + H2O <=> (2S,4S)-4-Hydroxy-2,3,4,5-tetrahydrodipicolinate + NADH + H+ (R04198, EC 1.17.1.8). Catalysed by 4-hydroxy-tetrahydrodipicolinate reductase: YQ44_00805. Alternatively: 2,3,4,5-Tetrahydrodipicolinate + NADP+ + H2O <=> (2S,4S)-4-Hydroxy-2,3,4,5-tetrahydrodipicolinate + NADPH + H+ (R04199, EC 1.17.1.8). Catalysed by 4-hydroxy-tetrahydrodipicolinate reductase: YQ44_00805.
Step 5: 2,3,4,5-Tetrahydrodipicolinate => N-Succinyl-2-L-amino-6-oxoheptanedioate. Succinyl-CoA + 2,3,4,5-Tetrahydrodipicolinate + H2O <=> CoA + N-Succinyl-2-L-amino-6-oxoheptanedioate (R04365, EC 2.3.1.117). Catalysed by 2,3,4,5-tetrahydropyridine-2,6-dicarboxylate N-succinyltransferase: YQ44_07550.
Step 6: N-Succinyl-2-L-amino-6-oxoheptanedioate => N-Succinyl-LL-2,6-diaminoheptanedioate. N-Succinyl-LL-2,6-diaminoheptanedioate + 2-Oxoglutarate <=> N-Succinyl-2-L-amino-6-oxoheptanedioate + L-Glutamate (R04475, EC 2.6.1.17). Catalysed by N-succinyldiaminopimelate aminotransferase: YQ44_07555.
Step 7: N-Succinyl-LL-2,6-diaminoheptanedioate => LL-2,6-Diaminoheptanedioate. N-Succinyl-LL-2,6-diaminoheptanedioate + H2O <=> Succinate + LL-2,6-Diaminoheptanedioate (R02734, EC 3.5.1.18). Catalysed by succinyl-diaminopimelate desuccinylase: YQ44_07535, YQ44_21990.
Step 8: LL-2,6-Diaminoheptanedioate <=> meso-2,6-Diaminoheptanedioate (R02735, EC 5.1.1.7). Catalysed by diaminopimelate epimerase: YQ44_25360.
Step 9: meso-2,6-Diaminoheptanedioate => L-Lysine. meso-2,6-Diaminoheptanedioate <=> L-Lysine + CO2 (R00451, EC 4.1.1.20). Catalysed by diaminopimelate decarboxylase: YQ44_12805, YQ44_17415.

## Shikimate pathway, phosphoenolpyruvate + erythrose-4P => chorismate (module M00022, complete in this genome)
Step 1: Phosphoenolpyruvate + D-Erythrose 4-phosphate => 2-Dehydro-3-deoxy-D-arabino-heptonate 7-phosphate. Phosphoenolpyruvate + D-Erythrose 4-phosphate + H2O <=> 2-Dehydro-3-deoxy-D-arabino-heptonate 7-phosphate + Orthophosphate (R01826, EC 2.5.1.54). Catalysed by 3-deoxy-7-phosphoheptulonate synthase: YQ44_03165, YQ44_21550.
Step 2: 2-Dehydro-3-deoxy-D-arabino-heptonate 7-phosphate => 3-Dehydroquinate. 2-Dehydro-3-deoxy-D-arabino-heptonate 7-phosphate <=> 3-Dehydroquinate + Orthophosphate (R03083, EC 4.2.3.4). Catalysed by shikimate kinase / 3-dehydroquinate synthase: YQ44_24725.
Step 3: 3-Dehydroquinate => 3-Dehydroshikimate. 3-Dehydroquinate <=> 3-Dehydroshikimate + H2O (R03084, EC 4.2.1.10). Catalysed by 3-dehydroquinate dehydratase II: YQ44_02485.
Step 4: 3-Dehydroshikimate => Shikimate. Shikimate + NADP+ <=> 3-Dehydroshikimate + NADPH + H+ (R02413, EC 1.1.1.25). Catalysed by shikimate dehydrogenase: aroE (YQ44_02525).
Step 5: Shikimate => Shikimate 3-phosphate. ATP + Shikimate <=> ADP + Shikimate 3-phosphate (R02412, EC 2.7.1.71). Catalysed by shikimate kinase / 3-dehydroquinate synthase: YQ44_24725.
Step 6: Shikimate 3-phosphate => 5-O-(1-Carboxyvinyl)-3-phosphoshikimate. Phosphoenolpyruvate + Shikimate 3-phosphate <=> Orthophosphate + 5-O-(1-Carboxyvinyl)-3-phosphoshikimate (R03460, EC 2.5.1.19). Catalysed by 3-phosphoshikimate 1-carboxyvinyltransferase: YQ44_20265.
Step 7: 5-O-(1-Carboxyvinyl)-3-phosphoshikimate => Chorismate. 5-O-(1-Carboxyvinyl)-3-phosphoshikimate <=> Chorismate + Orthophosphate (R01714, EC 4.2.3.5). Catalysed by chorismate synthase: YQ44_10375.

## Histidine biosynthesis, PRPP => histidine (module M00026, complete in this genome)
Step 1: 5-Phospho-alpha-D-ribose 1-diphosphate => 1-(5-Phospho-D-ribosyl)-ATP. 1-(5-Phospho-D-ribosyl)-ATP + Diphosphate <=> ATP + 5-Phospho-alpha-D-ribose 1-diphosphate (R01071, EC 2.4.2.17). Catalysed by ATP phosphoribosyltransferase: hisG (YQ44_27430); ATP phosphoribosyltransferase regulatory subunit: hisZ (YQ44_06605).
Step 2: 1-(5-Phospho-D-ribosyl)-ATP => Phosphoribosyl-AMP. 1-(5-Phospho-D-ribosyl)-ATP + H2O <=> Phosphoribosyl-AMP + Diphosphate (R04035, EC 3.6.1.31). Catalysed by phosphoribosyl-ATP pyrophosphohydrolase: YQ44_27475.
Step 3: Phosphoribosyl-AMP => 5-(5-Phospho-D-ribosylaminoformimino)-1-(5-phosphoribosyl)-imidazole-4-carboxamide. Phosphoribosyl-AMP + H2O <=> 5-(5-Phospho-D-ribosylaminoformimino)-1-(5-phosphoribosyl)-imidazole-4-carboxamide (R04037, EC 3.5.4.19). Catalysed by phosphoribosyl-AMP cyclohydrolase: YQ44_27470.
Step 4: 5-(5-Phospho-D-ribosylaminoformimino)-1-(5-phosphoribosyl)-imidazole-4-carboxamide <=> N-(5'-Phospho-D-1'-ribulosylformimino)-5-amino-1-(5''-phospho-D-ribosyl)-4-imidazolecarboxamide (R04640, EC 5.3.1.16). Catalysed by phosphoribosylformimino-5-aminoimidazole carboxamide ribotide isomerase: YQ44_27460.
Step 5: N-(5'-Phospho-D-1'-ribulosylformimino)-5-amino-1-(5''-phospho-D-ribosyl)-4-imidazolecarboxamide => D-erythro-1-(Imidazol-4-yl)glycerol 3-phosphate. N-(5'-Phospho-D-1'-ribulosylformimino)-5-amino-1-(5''-phospho-D-ribosyl)-4-imidazolecarboxamide + L-Glutamine <=> D-erythro-1-(Imidazol-4-yl)glycerol 3-phosphate + 1-(5'-Phosphoribosyl)-5-amino-4-imidazolecarboxamide + L-Glutamate (R04558, EC 4.3.2.10). Catalysed by imidazole glycerol-phosphate synthase subunit HisF: YQ44_03345, YQ44_27465; imidazole glycerol-phosphate synthase subunit HisH: YQ44_03350, hisH (YQ44_27455).
Step 6: D-erythro-1-(Imidazol-4-yl)glycerol 3-phosphate => 3-(Imidazol-4-yl)-2-oxopropyl phosphate. D-erythro-1-(Imidazol-4-yl)glycerol 3-phosphate <=> 3-(Imidazol-4-yl)-2-oxopropyl phosphate + H2O (R03457, EC 4.2.1.19). Catalysed by imidazoleglycerol-phosphate dehydratase: YQ44_27450.
Step 7: 3-(Imidazol-4-yl)-2-oxopropyl phosphate => L-Histidinol phosphate. L-Histidinol phosphate + 2-Oxoglutarate <=> 3-(Imidazol-4-yl)-2-oxopropyl phosphate + L-Glutamate (R03243, EC 2.6.1.9). Catalysed by histidinol-phosphate aminotransferase: YQ44_17890, YQ44_20275, YQ44_27445.
Step 8: L-Histidinol phosphate => L-Histidinol. Reaction R03013. No gene is listed for this step.
Step 9: L-Histidinol => L-Histidinal. L-Histidinol + NAD+ <=> L-Histidinal + NADH + H+ (R03012, EC 1.1.1.23). Catalysed by histidinol dehydrogenase: YQ44_27435.
Step 10: L-Histidinal => L-Histidine. L-Histidinal + H2O + NAD+ <=> L-Histidine + NADH + H+ (R01163, EC 1.1.1.23). Catalysed by histidinol dehydrogenase: YQ44_27435.

## Tryptophan biosynthesis, chorismate => tryptophan (module M00023, complete in this genome)
Step 1: Chorismate => Anthranilate. Chorismate + Ammonia <=> Anthranilate + Pyruvate + H2O (R00985, EC 4.1.3.27). Catalysed by anthranilate synthase component I: YQ44_23710; anthranilate synthase component II: YQ44_23715. Alternatively: Chorismate + L-Glutamine <=> Anthranilate + Pyruvate + L-Glutamate (R00986, EC 4.1.3.27). Catalysed by anthranilate synthase component I: YQ44_23710; anthranilate synthase component II: YQ44_23715.
Step 2: Anthranilate => N-(5-Phospho-D-ribosyl)anthranilate. N-(5-Phospho-D-ribosyl)anthranilate + Diphosphate <=> Anthranilate + 5-Phospho-alpha-D-ribose 1-diphosphate (R01073, EC 2.4.2.18). Catalysed by anthranilate phosphoribosyltransferase: trpD (YQ44_23720).
Step 3: N-(5-Phospho-D-ribosyl)anthranilate <=> 1-(2-Carboxyphenylamino)-1-deoxy-D-ribulose 5-phosphate (R03509, EC 5.3.1.24). Catalysed by phosphoribosylanthranilate isomerase: YQ44_05610, YQ44_16635.
Step 4: 1-(2-Carboxyphenylamino)-1-deoxy-D-ribulose 5-phosphate => Indoleglycerol phosphate. 1-(2-Carboxyphenylamino)-1-deoxy-D-ribulose 5-phosphate <=> Indoleglycerol phosphate + CO2 + H2O (R03508, EC 4.1.1.48). Catalysed by indole-3-glycerol phosphate synthase: trpC (YQ44_23725).
Step 5: Indoleglycerol phosphate => L-Tryptophan. L-Serine + Indoleglycerol phosphate <=> L-Tryptophan + D-Glyceraldehyde 3-phosphate + H2O (R02722, EC 4.2.1.20). Catalysed by tryptophan synthase alpha chain: YQ44_05620; tryptophan synthase beta chain: YQ44_05615.

## Glycolysis, core module involving three-carbon compounds (module M00002, complete in this genome)
Step 1: Glycerone phosphate <=> D-Glyceraldehyde 3-phosphate. D-Glyceraldehyde 3-phosphate <=> Glycerone phosphate (R01015, EC 5.3.1.1). Catalysed by triosephosphate isomerase (TIM): YQ44_07130.
Step 2: D-Glyceraldehyde 3-phosphate <=> 3-Phospho-D-glyceroyl phosphate. D-Glyceraldehyde 3-phosphate + Orthophosphate + NAD+ <=> 3-Phospho-D-glyceroyl phosphate + NADH + H+ (R01061, EC 1.2.1.12). Catalysed by glyceraldehyde 3-phosphate dehydrogenase (phosphorylating): gapA (YQ44_10925), gapA (YQ44_21590).
Step 3: 3-Phospho-D-glyceroyl phosphate <=> 3-Phospho-D-glycerate. ATP + 3-Phospho-D-glycerate <=> ADP + 3-Phospho-D-glyceroyl phosphate (R01512, EC 2.7.2.3). Catalysed by phosphoglycerate kinase: YQ44_01405.
Step 4: 3-Phospho-D-glycerate <=> 2-Phospho-D-glycerate. 2-Phospho-D-glycerate <=> 3-Phospho-D-glycerate (R01518, EC 5.4.2.11). Catalysed by 2,3-bisphosphoglycerate-dependent phosphoglycerate mutase: gpmA (YQ44_25500); 2,3-bisphosphoglycerate-dependent phosphoglycerate mutase: YQ44_23195.
Step 5: 2-Phospho-D-glycerate <=> Phosphoenolpyruvate. 2-Phospho-D-glycerate <=> Phosphoenolpyruvate + H2O (R00658, EC 4.2.1.11). Catalysed by enolase 1/2/3: eno (YQ44_05230).
Step 6: Phosphoenolpyruvate => Pyruvate. ATP + Pyruvate <=> ADP + Phosphoenolpyruvate (R00200, EC 2.7.1.40). Catalysed by pyruvate kinase: YQ44_01410, YQ44_10930.

## Threonine biosynthesis, aspartate => homoserine => threonine (module M00018, complete in this genome)
Step 1: L-Aspartate => 4-Phospho-L-aspartate. Reaction R00480 (YQ44_16855), as in step 1 of module M00016.
Step 2: 4-Phospho-L-aspartate => L-Aspartate 4-semialdehyde. Reaction R02291 (YQ44_05595), as in step 2 of module M00016.
Step 3: L-Aspartate 4-semialdehyde => L-Homoserine. L-Homoserine + NAD+ <=> L-Aspartate 4-semialdehyde + NADH + H+ (R01773, EC 1.1.1.3). Catalysed by homoserine dehydrogenase: YQ44_05825. Alternatively: L-Homoserine + NADP+ <=> L-Aspartate 4-semialdehyde + NADPH + H+ (R01775, EC 1.1.1.3). Catalysed by homoserine dehydrogenase: YQ44_05825.
Step 4: L-Homoserine => O-Phospho-L-homoserine. ATP + L-Homoserine <=> ADP + O-Phospho-L-homoserine (R01771, EC 2.7.1.39). Catalysed by homoserine kinase type II: YQ44_23040.
Step 5: O-Phospho-L-homoserine => L-Threonine. O-Phospho-L-homoserine + H2O <=> L-Threonine + Orthophosphate (R01466, EC 4.2.3.1). Catalysed by threonine synthase: YQ44_13220.

## Pentose phosphate pathway, non-oxidative phase, fructose-6P => ribose-5P (module M00007, complete in this genome)
Step 1: D-Fructose 6-phosphate + D-Glyceraldehyde 3-phosphate <=> D-Erythrose 4-phosphate + D-Xylulose 5-phosphate (R01067, EC 2.2.1.1). Catalysed by transketolase: YQ44_21595.
Step 2: D-Erythrose 4-phosphate + D-Fructose 6-phosphate <=> Sedoheptulose 7-phosphate + D-Glyceraldehyde 3-phosphate. Sedoheptulose 7-phosphate + D-Glyceraldehyde 3-phosphate <=> D-Erythrose 4-phosphate + D-Fructose 6-phosphate (R08575, EC 2.2.1.2). Catalysed by transaldolase: YQ44_04885, YQ44_11795.
Step 3: Sedoheptulose 7-phosphate + D-Glyceraldehyde 3-phosphate <=> D-Ribose 5-phosphate + D-Xylulose 5-phosphate (R01641, EC 2.2.1.1). Catalysed by transketolase: YQ44_21595.
Step 4: D-Xylulose 5-phosphate <=> D-Ribulose 5-phosphate. D-Ribulose 5-phosphate <=> D-Xylulose 5-phosphate (R01529, EC 5.1.3.1). Catalysed by ribulose-phosphate 3-epimerase: YQ44_23700.
Step 5: D-Ribulose 5-phosphate <=> D-Ribose 5-phosphate. D-Ribose 5-phosphate <=> D-Ribulose 5-phosphate (R01056, EC 5.3.1.6). Catalysed by ribose 5-phosphate isomerase A: YQ44_05035.

## Serine biosynthesis, glycerate-3P => serine (module M00020, complete in this genome)
Step 1: 3-Phospho-D-glycerate <=> 3-Phosphonooxypyruvate. 3-Phospho-D-glycerate + NAD+ <=> 3-Phosphonooxypyruvate + NADH + H+ (R01513, EC 1.1.1.95). Catalysed by D-3-phosphoglycerate dehydrogenase / 2-oxoglutarate reductase: YQ44_27735.
Step 2: 3-Phosphonooxypyruvate <=> O-Phospho-L-serine. O-Phospho-L-serine + 2-Oxoglutarate <=> 3-Phosphonooxypyruvate + L-Glutamate (R04173, EC 2.6.1.52). Catalysed by phosphoserine aminotransferase: YQ44_20285.
Step 3: O-Phospho-L-serine => L-Serine. O-Phospho-L-serine + H2O <=> L-Serine + Orthophosphate (R00582, EC 3.1.3.3). Catalysed by phosphoserine phosphatase: YQ44_09785.

## Phenylalanine biosynthesis, chorismate => phenylpyruvate => phenylalanine (module M00024, complete in this genome)
Step 1: Chorismate <=> Prephenate (R01715, EC 5.4.99.5). Catalysed by chorismate mutase / prephenate dehydratase: YQ44_20280.
Step 2: Prephenate => Phenylpyruvate. Prephenate <=> Phenylpyruvate + H2O + CO2 (R01373, EC 4.2.1.51). Catalysed by chorismate mutase / prephenate dehydratase: YQ44_20280.
Step 3: Phenylpyruvate => L-Phenylalanine. L-Phenylalanine + 2-Oxoglutarate <=> Phenylpyruvate + L-Glutamate (R00694, EC 2.6.1.57, 2.6.1.9). Catalysed by histidinol-phosphate aminotransferase: YQ44_17890, YQ44_20275, YQ44_27445; aromatic-amino-acid transaminase: YQ44_06720.

## Tyrosine biosynthesis, chorismate => HPP => tyrosine (module M00025, complete in this genome)
Step 1: Chorismate => Prephenate. Reaction R01715 (YQ44_20280), as in step 1 of module M00024.
Step 2: Prephenate => 3-(4-Hydroxyphenyl)pyruvate. Prephenate + NAD+ <=> 3-(4-Hydroxyphenyl)pyruvate + CO2 + NADH + H+ (R01728, EC 1.3.1.12). Catalysed by prephenate dehydrogenase: YQ44_20270.
Step 3: 3-(4-Hydroxyphenyl)pyruvate => L-Tyrosine. L-Tyrosine + 2-Oxoglutarate <=> 3-(4-Hydroxyphenyl)pyruvate + L-Glutamate (R00734, EC 2.6.1.57, 2.6.1.9). Catalysed by histidinol-phosphate aminotransferase: YQ44_17890, YQ44_20275, YQ44_27445; aromatic-amino-acid transaminase: YQ44_06720.

## Citrate cycle, first carbon oxidation, oxaloacetate => 2-oxoglutarate (module M00010, complete in this genome)
Step 1: Oxaloacetate + Acetyl-CoA => Citrate. Citrate + CoA <=> Acetyl-CoA + H2O + Oxaloacetate (R00351, EC 2.3.3.1, 2.3.3.5). Catalysed by citrate synthase: gltA (YQ44_06410), YQ44_11855; 2-methylcitrate synthase: YQ44_09140.
Step 2: Citrate => Isocitrate. Citrate <=> cis-Aconitate + H2O (R01325, EC 4.2.1.3). Catalysed by aconitate hydratase: acnA (YQ44_06360). Then: Isocitrate <=> cis-Aconitate + H2O (R01900, EC 4.2.1.3). Catalysed by aconitate hydratase: acnA. Alternatively: Citrate <=> Isocitrate (R01324, EC 4.2.1.3). Catalysed by aconitate hydratase: acnA.
Step 3: Isocitrate => 2-Oxoglutarate. Isocitrate + NADP+ <=> Oxalosuccinate + NADPH + H+ (R01899, EC 1.1.1.42). Catalysed by isocitrate dehydrogenase: YQ44_10665, YQ44_19610. Then: Oxalosuccinate <=> 2-Oxoglutarate + CO2 (R00268, EC 1.1.1.42). Catalysed by isocitrate dehydrogenase: YQ44_10665, YQ44_19610. Alternatively: Isocitrate + NADP+ <=> 2-Oxoglutarate + CO2 + NADPH + H+ (R00267, EC 1.1.1.42). Catalysed by isocitrate dehydrogenase: YQ44_10665, YQ44_19610.

## Proline biosynthesis, glutamate => proline (module M00015, complete in this genome)
Step 1: L-Glutamate => L-Glutamyl 5-phosphate. ATP + L-Glutamate <=> ADP + L-Glutamyl 5-phosphate (R00239, EC 2.7.2.11). Catalysed by glutamate 5-kinase: YQ44_21785.
Step 2: L-Glutamyl 5-phosphate => L-Glutamate 5-semialdehyde. L-Glutamate 5-semialdehyde + Orthophosphate + NADP+ <=> L-Glutamyl 5-phosphate + NADPH + H+ (R03313, EC 1.2.1.41). Catalysed by glutamate-5-semialdehyde dehydrogenase: YQ44_00855.
Step 3: L-Glutamate 5-semialdehyde => (S)-1-Pyrroline-5-carboxylate. L-Glutamate 5-semialdehyde <=> (S)-1-Pyrroline-5-carboxylate + H2O (R03314). Non-enzymatic.
Step 4: (S)-1-Pyrroline-5-carboxylate => L-Proline. L-Proline + NADP+ <=> (S)-1-Pyrroline-5-carboxylate + NADPH + H+ (R01251, EC 1.5.1.2). Catalysed by pyrroline-5-carboxylate reductase: YQ44_22905.

## Arginine biosynthesis, ornithine => arginine (module M00844, complete in this genome)
Step 1: Carbamoyl phosphate + L-Ornithine => L-Citrulline. Carbamoyl phosphate + L-Ornithine <=> Orthophosphate + L-Citrulline (R01398, EC 2.1.3.3). Catalysed by ornithine carbamoyltransferase: YQ44_19265.
Step 2: L-Citrulline + L-Aspartate => N-(L-Arginino)succinate. ATP + L-Citrulline + L-Aspartate <=> AMP + Diphosphate + N-(L-Arginino)succinate (R01954, EC 6.3.4.5). Catalysed by argininosuccinate synthase: YQ44_19270.
Step 3: N-(L-Arginino)succinate => L-Arginine + Fumarate. N-(L-Arginino)succinate <=> Fumarate + L-Arginine (R01086, EC 4.3.2.1). Catalysed by argininosuccinate lyase: YQ44_02050.

## Cysteine biosynthesis, serine => cysteine (module M00021, complete in this genome)
Step 1: L-Serine => O-Acetyl-L-serine. L-Serine + Acetyl-CoA <=> O-Acetyl-L-serine + CoA (R00586, EC 2.3.1.30). Catalysed by serine O-acetyltransferase: YQ44_16310, YQ44_16975, YQ44_19750, YQ44_24230.
Step 2: O-Acetyl-L-serine + Hydrogen sulfide => L-Cysteine. O-Acetyl-L-serine + Hydrogen sulfide <=> L-Cysteine + Acetate (R00897, EC 2.5.1.47). Catalysed by cysteine synthase: YQ44_01485.

## Cysteine biosynthesis, homocysteine + serine => cysteine (module M00338, complete in this genome)
Step 1: L-Serine + L-Homocysteine => L-Cystathionine. L-Serine + L-Homocysteine <=> L-Cystathionine + H2O (R01290, EC 4.2.1.22). Catalysed by cystathionine beta-synthase: YQ44_09315.
Step 2: L-Cystathionine => L-Cysteine. L-Cystathionine + H2O <=> L-Cysteine + Ammonia + 2-Oxobutanoate (R01001, EC 4.4.1.1). Catalysed by cystathionine gamma-lyase: YQ44_09310.

## Methionine biosynthesis, aspartate => homoserine => methionine (module M00017, partly present)
Step 1: L-Aspartate => 4-Phospho-L-aspartate. Reaction R00480 (YQ44_16855), as in step 1 of module M00016.
Step 2: 4-Phospho-L-aspartate => L-Aspartate 4-semialdehyde. Reaction R02291 (YQ44_05595), as in step 2 of module M00016.
Step 3: L-Aspartate 4-semialdehyde => L-Homoserine. Reaction R01773 (YQ44_05825), as in step 3 of module M00018. Alternatively: Reaction R01775 (YQ44_05825), as in step 3 of module M00018.
Step 4: L-Homoserine => O-Succinyl-L-homoserine. Succinyl-CoA + L-Homoserine <=> CoA + O-Succinyl-L-homoserine (R01777, EC 2.3.1.46). Catalysed by homoserine O-acetyltransferase/O-succinyltransferase: metX (YQ44_23580).
Step 5: O-Succinyl-L-homoserine => L-Cystathionine. Reaction R03260. No gene is listed for this step.
Step 6: From the product of step 3: L-Homoserine => O-Phospho-L-homoserine. Reaction R01771 (YQ44_23040), as in step 4 of module M00018.
Step 7: O-Phospho-L-homoserine => L-Cystathionine. Reaction R13363. No gene is listed for this step.
Step 8: L-Cystathionine => L-Homocysteine. L-Cystathionine + H2O <=> L-Homocysteine + Ammonia + Pyruvate (R01286, EC 4.4.1.13). Catalysed by cysteine-S-conjugate beta-lyase: YQ44_09750.
Step 9: L-Homocysteine => L-Methionine. 5-Methyltetrahydrofolate + L-Homocysteine <=> Tetrahydrofolate + L-Methionine (R00946, EC 2.1.1.13). Catalysed by 5-methyltetrahydrofolate--homocysteine methyltransferase: YQ44_23365. Alternatively: 5-Methyltetrahydropteroyltri-L-glutamate + L-Homocysteine <=> Tetrahydropteroyltri-L-glutamate + L-Methionine (R04405, EC 2.1.1.14). Catalysed by 5-methyltetrahydropteroyltriglutamate--homocysteine methyltransferase: YQ44_09370, YQ44_26005, YQ44_26650.

## Ornithine biosynthesis, glutamate => ornithine (module M00028, partly present)
Step 1: L-Glutamate => N-Acetyl-L-glutamate. Acetyl-CoA + L-Glutamate <=> CoA + N-Acetyl-L-glutamate (R00259, EC 2.3.1.1). Catalysed by glutamate N-acetyltransferase / amino-acid N-acetyltransferase: argJ (YQ44_22450); amino-acid N-acetyltransferase: YQ44_05055.
Step 2: N-Acetyl-L-glutamate => N-Acetyl-L-glutamate 5-phosphate. ATP + N-Acetyl-L-glutamate <=> ADP + N-Acetyl-L-glutamate 5-phosphate (R02649, EC 2.7.2.8). Catalysed by acetylglutamate kinase: YQ44_26255.
Step 3: N-Acetyl-L-glutamate 5-phosphate => N-Acetyl-L-glutamate 5-semialdehyde. N-Acetyl-L-glutamate 5-semialdehyde + Orthophosphate + NADP+ <=> N-Acetyl-L-glutamate 5-phosphate + NADPH + H+ (R03443, EC 1.2.1.38). Catalysed by N-acetyl-gamma-glutamyl-phosphate reductase: YQ44_23235.
Step 4: N-Acetyl-L-glutamate 5-semialdehyde => N-Acetylornithine. Reaction R02283. No gene is listed for this step.
Step 5: N-Acetylornithine => L-Ornithine. N-Acetylornithine + L-Glutamate <=> L-Ornithine + N-Acetyl-L-glutamate (R02282, EC 2.3.1.35). Catalysed by glutamate N-acetyltransferase / amino-acid N-acetyltransferase: argJ.

## Isoleucine biosynthesis, pyruvate => 2-oxobutanoate (module M00535, partly present)
Step 1: Pyruvate => (R)-2-Methylmalate. Reaction R07399. No gene is listed for this step.
Step 2: (R)-2-Methylmalate => 2-Methylmaleate. (R)-2-Methylmalate <=> 2-Methylmaleate + H2O (R03896, EC 4.2.1.35). Catalysed by 3-isopropylmalate/(R)-2-methylmalate dehydratase large subunit: YQ44_05580; 3-isopropylmalate/(R)-2-methylmalate dehydratase small subunit: YQ44_05585.
Step 3: 2-Methylmaleate => D-erythro-3-Methylmalate. 2-Methylmaleate + H2O <=> D-erythro-3-Methylmalate (R03898, EC 4.2.1.35). Catalysed by 3-isopropylmalate/(R)-2-methylmalate dehydratase large subunit: YQ44_05580; 3-isopropylmalate/(R)-2-methylmalate dehydratase small subunit: YQ44_05585.
Step 4: D-erythro-3-Methylmalate => 2-Oxobutanoate. 2-Oxobutanoate + CO2 + NADH + H+ <=> D-erythro-3-Methylmalate + NAD+ (R00994, EC 1.1.1.85). Catalysed by 3-isopropylmalate dehydrogenase: YQ44_05590.

## Formaldehyde assimilation, ribulose monophosphate pathway (module M00345, partly present)
Step 1: D-Ribulose 5-phosphate + Formaldehyde <=> D-arabino-Hex-3-ulose 6-phosphate. Reaction R05338. No gene is listed for this step.
Step 2: D-arabino-Hex-3-ulose 6-phosphate <=> D-Fructose 6-phosphate. Reaction R05339. No gene is listed for this step.
Step 3: D-Fructose 6-phosphate <=> D-Fructose 1,6-bisphosphate. ATP + D-Fructose 6-phosphate <=> ADP + D-Fructose 1,6-bisphosphate (R00756, EC 2.7.1.11). Catalysed by ATP-dependent phosphofructokinase / diphosphate-dependent phosphofructokinase: YQ44_01300.
Step 4: D-Fructose 1,6-bisphosphate <=> D-Glyceraldehyde 3-phosphate. D-Fructose 1,6-bisphosphate <=> Glycerone phosphate + D-Glyceraldehyde 3-phosphate (R01068, EC 4.1.2.13). Catalysed by fructose-bisphosphate aldolase, class II: YQ44_01415.

## Further reactions
* L-Threonine => 2-Oxobutanoate. L-Threonine <=> 2-Oxobutanoate + Ammonia (R00996, EC 4.3.1.19). Catalysed by threonine dehydratase: YQ44_24495; L-serine/L-threonine ammonia-lyase: YQ44_08390.
* L-Methionine => S-Adenosyl-L-methionine. Orthophosphate + Diphosphate + S-Adenosyl-L-methionine <=> ATP + L-Methionine + H2O (R00177, EC 2.5.1.6). Catalysed by S-adenosylmethionine synthetase: YQ44_25345.
* S-Adenosyl-L-homocysteine => S-Ribosyl-L-homocysteine. S-Adenosyl-L-homocysteine + H2O <=> S-Ribosyl-L-homocysteine + Adenine (R00194, EC 3.2.2.9). Catalysed by adenosylhomocysteine nucleosidase: YQ44_26560.
* Prephenate => L-Arogenate. Oxaloacetate + L-Arogenate <=> L-Aspartate + Prephenate (R01731, EC 2.6.1.57). Catalysed by aromatic-amino-acid transaminase: YQ44_06720.
* L-Arogenate => L-Phenylalanine. L-Arogenate <=> L-Phenylalanine + H2O + CO2 (R00691, EC 4.2.1.51). Catalysed by chorismate mutase / prephenate dehydratase: YQ44_20280.
* D-Ribose 5-phosphate => 5-Phospho-alpha-D-ribose 1-diphosphate. ATP + D-Ribose 5-phosphate <=> AMP + 5-Phospho-alpha-D-ribose 1-diphosphate (R01049, EC 2.7.6.1). Catalysed by ribose-phosphate pyrophosphokinase: YQ44_24655.
* 3-Methyl-2-oxobutanoic acid => alpha-Isopropylmalate. alpha-Isopropylmalate + CoA <=> Acetyl-CoA + 3-Methyl-2-oxobutanoic acid + H2O (R01213, EC 2.3.3.13). Catalysed by 2-isopropylmalate synthase: YQ44_07075, YQ44_15935.
* alpha-Isopropylmalate => (2R,3S)-3-Isopropylmalate. (2R,3S)-3-Isopropylmalate <=> alpha-Isopropylmalate (R10170, EC 4.2.1.33). Catalysed by 3-isopropylmalate/(R)-2-methylmalate dehydratase large subunit: YQ44_05580; 3-isopropylmalate/(R)-2-methylmalate dehydratase small subunit: YQ44_05585.
* (2R,3S)-3-Isopropylmalate => 4-Methyl-2-oxopentanoate. (2R,3S)-3-Isopropylmalate + NAD+ <=> 4-Methyl-2-oxopentanoate + CO2 + NADH + H+ (R10052, EC 1.1.1.85). Catalysed by 3-isopropylmalate dehydrogenase: YQ44_05590.
* L-Aspartate => L-Alanine. L-Aspartate <=> L-Alanine + CO2 (R00397, EC 4.1.1.12). Catalysed by aspartate 4-decarboxylase: YQ44_16560.
* L-Aspartate => L-Asparagine. ATP + L-Aspartate + L-Glutamine + H2O <=> AMP + Diphosphate + L-Asparagine + L-Glutamate (R00578, EC 6.3.5.4). Catalysed by asparagine synthase (glutamine-hydrolysing): YQ44_12715, YQ44_12800.
* L-Glutamate => L-Glutamine. ATP + L-Glutamate + Ammonia <=> ADP + Orthophosphate + L-Glutamine (R00253, EC 6.3.1.2). Catalysed by glutamine synthetase: YQ44_01220.
* L-Glutamine => L-Glutamate. 2 L-Glutamate + NADP+ <=> L-Glutamine + 2-Oxoglutarate + NADPH + H+ (R00114, EC 1.4.1.13). Catalysed by glutamate synthase (NADPH) large chain: YQ44_27370; glutamate synthase (NADPH) small chain: gltD (YQ44_27375).
* Glycine <=> L-Serine. 5,10-Methylenetetrahydrofolate + Glycine + H2O <=> Tetrahydrofolate + L-Serine (R00945, EC 2.1.2.1). Catalysed by glycine hydroxymethyltransferase: glyA (YQ44_18945).
* L-Serine => Pyruvate. L-Serine <=> Pyruvate + Ammonia (R00220, EC 4.3.1.17, 4.3.1.19). Catalysed by L-serine dehydratase: YQ44_13230; threonine dehydratase: YQ44_24495; L-serine/L-threonine ammonia-lyase: YQ44_08390.
* 2-Oxoglutarate <=> L-Glutamate. L-Alanine + 2-Oxoglutarate <=> Pyruvate + L-Glutamate (R00258, EC 2.6.1.2). Catalysed by alanine-synthesizing transaminase: YQ44_05820.
* (S)-1-Pyrroline-5-carboxylate => L-Proline. L-Proline + NAD+ <=> (S)-1-Pyrroline-5-carboxylate + NADH + H+ (R01248, EC 1.5.1.2). Catalysed by pyrroline-5-carboxylate reductase: YQ44_22905.
* O-Phospho-L-serine => L-Cysteine. O-Phospho-L-serine + Hydrogen sulfide <=> L-Cysteine + Orthophosphate (R07274, EC 2.5.1.47). Catalysed by cysteine synthase: YQ44_01485.
* O-Acetyl-L-serine => S-Sulfo-L-cysteine. O-Acetyl-L-serine + Thiosulfate <=> S-Sulfo-L-cysteine + Acetate (R03132, EC 2.5.1.144). Catalysed by S-sulfo-L-cysteine synthase (O-acetyl-L-serine-dependent): YQ44_20200.
* L-Histidinol => L-Histidine. L-Histidinol + 2 NAD+ + H2O <=> L-Histidine + 2 NADH + 2 H+ (R01158, EC 1.1.1.23). Catalysed by histidinol dehydrogenase: YQ44_27435.
* L-Leucine <=> 4-Methyl-2-oxopentanoate. L-Leucine + 2-Oxoglutarate <=> 4-Methyl-2-oxopentanoate + L-Glutamate (R01090, EC 2.6.1.42). Catalysed by branched-chain amino acid aminotransferase: YQ44_15740.

## Modules complete in this genome
* Valine/isoleucine biosynthesis, pyruvate => valine / 2-oxobutanoate => isoleucine (M00019)
* Serine biosynthesis, glycerate-3P => serine (M00020)
* Cysteine biosynthesis, serine => cysteine (M00021)
* Shikimate pathway, phosphoenolpyruvate + erythrose-4P => chorismate (M00022)
* Tryptophan biosynthesis, chorismate => tryptophan (M00023)
* Phenylalanine biosynthesis, chorismate => phenylpyruvate => phenylalanine (M00024)
* Tyrosine biosynthesis, chorismate => HPP => tyrosine (M00025)
* Histidine biosynthesis, PRPP => histidine (M00026)
* Cysteine biosynthesis, homocysteine + serine => cysteine (M00338)
* Citrate cycle, first carbon oxidation, oxaloacetate => 2-oxoglutarate (M00010)
* Glycolysis, core module involving three-carbon compounds (M00002)
* PRPP biosynthesis, ribose-5P => PRPP (M00005)
* Pentose phosphate pathway, non-oxidative phase, fructose-6P => ribose-5P (M00007)
* Proline biosynthesis, glutamate => proline (M00015)
* Lysine biosynthesis, succinyl-DAP pathway, aspartate => lysine (M00016)
* Threonine biosynthesis, aspartate => homoserine => threonine (M00018)
* Isoleucine biosynthesis, threonine => 2-oxobutanoate => isoleucine (M00570)
* Leucine biosynthesis, 2-oxoisovalerate => 2-oxoisocaproate (M00432)
* Arginine biosynthesis, ornithine => arginine (M00844)
